Tyrosine, Tryptophan, and Phenylalanine Metabolism in an organism or community that the file does not name
Subsystem of lane122s000534_megahit (franciscozorrilla/soil_auxo), a genome-scale metabolic model of an organism or community that the file does not name. It holds 15 reactions and 9 genes.
The model file names no subsystems; reactions are grouped by the subsystem or pathway that their identifiers have in BiGG, VMH, KEGG or MetaCyc, so a group may be only a fragment of its pathway.

reaction | equation | compartment | EC | gene rule | PMID
Anthranilate synthase | Chorismate + L-Glutamine => Anthranilate + L-Glutamate + H+ + Pyruvate | cytosol | 4.1.3.27 | k141_4_flag_0_multi_276_9794_len_161138_87 | -
Anthranilate phosphoribosyltransferase | Anthranilate + 5-Phospho-alpha-D-ribose 1-diphosphate => Diphosphate + N-(5-Phospho-D-ribosyl)anthranilate | cytosol | 2.4.2.18 | - | -
Phosphoribosylanthranilate isomerase (irreversible) | N-(5-Phospho-D-ribosyl)anthranilate => 1-(2-Carboxyphenylamino)-1-deoxy-D-ribulose 5-phosphate | cytosol | 5.3.1.24 | k141_33_flag_0_multi_333_0000_len_76592_24 | -
Indole-3-glycerol-phosphate synthase | 1-(2-Carboxyphenylamino)-1-deoxy-D-ribulose 5-phosphate + H+ => C'-(3-Indolyl)-glycerol 3-phosphate + CO2 + H2O | cytosol | 4.1.1.48 | k141_33_flag_0_multi_333_0000_len_76592_24 | -
Tryptophan synthase (indoleglycerol phosphate) | C'-(3-Indolyl)-glycerol 3-phosphate + L-Serine => Glyceraldehyde 3-phosphate + H2O + L-Tryptophan | cytosol | 4.2.1.20 | - | -
Phenylalanine transaminase | 2-Oxoglutarate + L-Phenylalanine <=> L-Glutamate + Phenylpyruvate | cytosol | 2.6.1.1, 2.6.1.5, 2.6.1.57, 2.6.1.9 | k141_12_flag_0_multi_314_9523_len_79123_36 or k141_23_flag_1_multi_310_0000_len_322474_278 or k141_27_flag_1_multi_338_6973_len_214565_94 | -
Tyrosine transaminase | 2-Oxoglutarate + L-Tyrosine <=> 3-(4-Hydroxyphenyl)pyruvate + L-Glutamate | cytosol | 2.6.1.1, 2.6.1.5, 2.6.1.57, 2.6.1.9 | k141_12_flag_0_multi_314_9523_len_79123_36 or k141_23_flag_1_multi_310_0000_len_322474_278 | -
Tyrosine transaminase  irreversible | 3-(4-Hydroxyphenyl)pyruvate + L-Glutamate => 2-Oxoglutarate + L-Tyrosine | cytosol | 2.6.1.1, 2.6.1.5, 2.6.1.57, 2.6.1.9 | k141_27_flag_1_multi_338_6973_len_214565_94 | -
Chorismate mutase | Chorismate => Prephenate | cytosol | 5.4.99.5 | k141_29_flag_0_multi_315_7966_len_18721_10 | -
Prephenate dehydrogenase | NAD+ + Prephenate => 3-(4-Hydroxyphenyl)pyruvate + CO2 + NADH | cytosol | 1.3.1.12 | k141_29_flag_0_multi_315_7966_len_18721_10 or k141_7_flag_0_multi_277_4045_len_96900_76 | -
3-deoxy-D-arabino-heptulosonate 7-phosphate synthetase | D-Erythrose 4-phosphate + H2O + Phosphoenolpyruvate => 2-Dehydro-3-deoxy-D-arabino-heptonate 7-phosphate + Phosphate | cytosol | 2.5.1.54 | k141_11_flag_0_multi_267_0000_len_105311_4 | -
3-dehydroquinate synthase | 2-Dehydro-3-deoxy-D-arabino-heptonate 7-phosphate => 3-Dehydroquinate + Phosphate | cytosol | 4.2.3.4 | - | -
3-dehydroquinate dehydratase, irreversible | 3-Dehydroquinate => 3-Dehydroshikimate + H2O | cytosol | 4.2.1.10 | - | -
Shikimate dehydrogenase | 3-Dehydroshikimate + H+ + NADPH <=> NADP+ + Shikimate | cytosol | 1.1.1.25, 1.1.1.282 | k141_23_flag_1_multi_310_0000_len_322474_205 | -
Shikimate kinase | ATP + Shikimate => ADP + H+ + Shikimate 5-phosphate | cytosol | 2.7.1.71 | - | -

Genes: k141_4_flag_0_multi_276_9794_len_161138_87, k141_29_flag_0_multi_315_7966_len_18721_10, k141_11_flag_0_multi_267_0000_len_105311_4, k141_33_flag_0_multi_333_0000_len_76592_24, k141_12_flag_0_multi_314_9523_len_79123_36, k141_23_flag_1_multi_310_0000_len_322474_278, k141_27_flag_1_multi_338_6973_len_214565_94, k141_7_flag_0_multi_277_4045_len_96900_76, k141_23_flag_1_multi_310_0000_len_322474_205